Cardiolipin Biosynthesis CL(10:0/10:0/i-14:0/20:0) (SMP0175731, PW177423)

Organism: Homo sapiens
Category: Metabolic

Description:
Cardiolipin (CL) is an important component of the inner mitochondrial membrane where it constitutes about 20% of the total lipid composition. It is essential for the optimal function of numerous enzymes that are involved in mitochondrial energy metabolism (Wikipedia). Cardiolipin biosynthesis occurs mainly in the mitochondria, but there also exists an alternative synthesis route for CDP-diacylglycerol that takes place in the endoplasmic reticulum. This second route may supplement this pathway. All membrane-localized enzymes are coloured dark green in the image. First, dihydroxyacetone phosphate (or glycerone phosphate) from glycolysis is used by the cytosolic enzyme glycerol-3-phosphate dehydrogenase [NAD(+)] to synthesize sn-glycerol 3-phosphate. Second, the mitochondrial outer membrane enzyme glycerol-3-phosphate acyltransferase esterifies an acyl-group to the sn-1 position of sn-glycerol 3-phosphate to form 1-acyl-sn-glycerol 3-phosphate (lysophosphatidic acid or LPA). Third, the enzyme 1-acyl-sn-glycerol-3-phosphate acyltransferase converts LPA into phosphatidic acid (PA or 1,2-diacyl-sn-glycerol 3-phosphate) by esterifying an acyl-group to the sn-2 position of the glycerol backbone. PA is then transferred to the inner mitochondrial membrane to continue cardiolipin synthesis. Fourth, magnesium-dependent phosphatidate cytidylyltransferase catalyzes the conversion of PA into CDP-diacylglycerol. Fifth, CDP-diacylglycerol--glycerol-3-phosphate 3-phosphatidyltransferase synthesizes phosphatidylglycerophosphate (PGP). Sixth, phosphatidylglycerophosphatase and protein-tyrosine phosphatase dephosphorylates PGP to form phosphatidylglycerol (PG). Last, cardiolipin synthase catalyzes the synthesis of cardiolipin by transferring a phosphatidyl group from a second CDP-diacylglycerol to PG. It requires a divalent metal cation cofactor.

Proteins:
Glycerol-3-phosphate dehydrogenase [NAD(+)], cytoplasmic (GPD1, P21695); 1-Acyl-sn-glycerol-3-phosphate acyltransferase epsilon (AGPAT5, Q9NUQ2); Phosphatidate cytidylyltransferase 2 (CDS2, O95674); CDP-diacylglycerol--glycerol-3-phosphate 3-phosphatidyltransferase, mitochondrial (PGS1, Q32NB8); Phosphatidylglycerophosphatase and protein-tyrosine phosphatase 1 (PTPMT1, Q8WUK0); Cardiolipin synthase (CRLS1, Q9UJA2); Glycerol-3-phosphate acyltransferase

Genes in the diagram:
GPAM

Metabolites:
CDP-DG(10:0/10:0); Coenzyme A; Cytidine monophosphate; Cytidine triphosphate; Decanoyl-CoA; Dihydroxyacetone phosphate; Glycerol 3-phosphate; Hydrogen Ion; LysoPA(10:0/0:0); NAD; NADH; PA(10:0/10:0); PG(16:0/16:0); PGP(10:0/10:0); Phosphate; Pyrophosphate; Water

Reactions among these elements:
1. Dihydroxyacetone phosphate + NADH => Glycerol 3-phosphate + NAD; catalysed by Glycerol-3-phosphate dehydrogenase [NAD(+)], cytoplasmic (GPD1)
2. Decanoyl-CoA + Glycerol 3-phosphate => Coenzyme A + LysoPA(10:0/0:0); catalysed by Glycerol-3-phosphate acyltransferase (GPAM), glycerol-3-phosphate acyltransferase
3. LysoPA(10:0/0:0) + Decanoyl-CoA => Coenzyme A + PA(10:0/10:0); catalysed by 1-Acyl-sn-glycerol-3-phosphate acyltransferase epsilon

References:
PMID 16678169, PMID 21173190, PMID 22409430, PMID 18238778, PMID 24549054, PMID 7772607, PMID 14702039, PMID 17974005